# Glycerolipid metabolism - Marinobacter sp. Arc7-DN-1
KEGG pathway mara00561
Organism: Marinobacter sp. Arc7-DN-1 (Prokaryotes > Bacteria > other Gammaproteobacteria > Marinobacter)
Derived from the reference map by orthology, which does not show that the pathway is active here.
Class: Metabolism > Lipid metabolism

Acylglycerol degradation (module M00098, partly present):
1. Triacylglycerol => 1,2-Diacyl-sn-glycerol. Triacylglycerol + H2O <=> 1,2-Diacyl-sn-glycerol + Fatty acid (R02250, EC 3.1.1.3). Catalysed by triacylglycerol lipase: D0851_10345, D0851_15445; TAG lipase / steryl ester hydrolase / phospholipase A2 / LPA acyltransferase: D0851_02790.
2. 1,2-Diacyl-sn-glycerol => 1-Acylglycerol. 1,2-Diacyl-sn-glycerol + H2O <=> 1-Acylglycerol + Fatty acid (R02687, EC 3.1.1.3). Catalysed by triacylglycerol lipase: D0851_10345, D0851_15445; TAG lipase / steryl ester hydrolase / phospholipase A2 / LPA acyltransferase: D0851_02790.
3. 1-Acylglycerol => Glycerol. Reaction R01351. No gene is listed for this step.

Further reactions:
  sn-Glycerol 3-phosphate => 1-Acyl-sn-glycerol 3-phosphate. sn-Glycerol 3-phosphate + Acyl-CoA <=> 1-Acyl-sn-glycerol 3-phosphate + CoA (R00851, EC 2.3.1.15). Catalysed by glycerol-3-phosphate O-acyltransferase: plsB (D0851_17770).
  1-Acyl-sn-glycerol 3-phosphate => Phosphatidate. Phosphatidate + CoA <=> 1-Acyl-sn-glycerol 3-phosphate + Acyl-CoA (R02241, EC 2.3.1.51). Catalysed by 1-acyl-sn-glycerol-3-phosphate acyltransferase: D0851_10855, D0851_11210; TAG lipase / steryl ester hydrolase / phospholipase A2 / LPA acyltransferase: D0851_02790.
  1,2-Diacyl-sn-glycerol => Triacylglycerol. Triacylglycerol + CoA <=> 1,2-Diacyl-sn-glycerol + Acyl-CoA (R02251, EC 2.3.1.20). Catalysed by wax synthase / diacylglycerol O-acyltransferase: D0851_08035, D0851_09455, D0851_09970, D0851_11565, D0851_16290.
  Glycerol => sn-Glycerol 3-phosphate. ATP + Glycerol <=> ADP + sn-Glycerol 3-phosphate (R00847, EC 2.7.1.30). Catalysed by glycerol kinase: glpK (D0851_04005), glpK (D0851_17505).
  Acyl phosphate + sn-Glycerol 3-phosphate => 1-Acyl-sn-glycerol 3-phosphate. Acyl phosphate + sn-Glycerol 3-phosphate <=> 1-Acyl-sn-glycerol 3-phosphate + Orthophosphate (R12241, EC 2.3.1.275). Catalysed by acyl phosphate:glycerol-3-phosphate acyltransferase: plsY (D0851_15330).
  1,2-Diacyl-sn-glycerol => 1,2-Diacyl-3-alpha-D-glucosyl-sn-glycerol. UDP-glucose + 1,2-Diacyl-sn-glycerol <=> UDP + 1,2-Diacyl-3-alpha-D-glucosyl-sn-glycerol (R10850, EC 2.4.1.337). Catalysed by 1,2-diacylglycerol 3-alpha-glucosyltransferase: D0851_07840.
  D-Glyceraldehyde <=> D-Glycerate. D-Glyceraldehyde + NAD+ + H2O <=> D-Glycerate + NADH + H+ (R01752, EC 1.2.1.3). Catalysed by aldehyde dehydrogenase (NAD+): D0851_01585, D0851_09905, D0851_13715.
  D-Glycerate => 3-Phospho-D-glycerate. ATP + D-Glycerate <=> ADP + 3-Phospho-D-glycerate (R01514, EC 2.7.1.31). Catalysed by D-glycerate 3-kinase: D0851_19125.
  Acyl-[acyl-carrier protein] => Acyl phosphate. Acyl-[acyl-carrier protein] + Orthophosphate <=> Acyl phosphate + Acyl-carrier protein (R12240, EC 2.3.1.274). Catalysed by phosphate acyltransferase: plsX (D0851_04305).
